reduced_model_S10 (LewisLabUCSD/iCHO3K): BILE ACID SYNTHESIS
Organism: an organism or community that the file does not name
73 reactions and 51 genes.

reaction | equation | compartment | EC | gene rule | PMID
r0301: GMP synthase | atp c10h12n5o13p3 + ammonium + xanthosine 5'-phosphate -> amp c10h12n5o7p + 2 H+ + diphosphate + gmp c10h12n5o8p | cytosol | - | Gmps | -
CH25H: Cholesterol 25-Hydroxylase | o2 + H+ + NADPH + chsterol c -> h2o + NADP+ + 25-hydroxycholesterol | endoplasmic reticulum | - | Ch25h | -
r0672: Cholest-5-ene-3beta,7alpha-diol:NAD+ 3-oxidoreductase Bile acid biosynthesis EC:1.1.1.181 | NADP+ + 25-hydroxycholesterol <-> H+ + NADPH + 7alpha-hydroxycholest-4-en-3-one | endoplasmic reticulum | - | Hsd3b7 | -
P4508B11r: sterol 12-alpha-hydroxylase | o2 + H+ + NADPH + 7alpha-hydroxycholest-4-en-3-one -> h2o + NADP+ + 7alpha,12alpha-dihydroxycholest-4-en-3-one | endoplasmic reticulum | 1.14.13.95 | LOC100770995 | -
r1025: Active transport | h2o [endoplasmic reticulum] + atp c10h12n5o13p3 [endoplasmic reticulum] + 7alpha,12alpha-dihydroxycholest-4-en-3-one [endoplasmic reticulum] -> H+ [endoplasmic reticulum] + adp c10h12n5o10p2 [endoplasmic reticulum] + phosphate [endoplasmic reticulum] + 7alpha,12alpha-dihydroxycholest-4-en-3-one [cytosol] | several | - | - | -
AKR1D2: aldo-keto reductase family 1, member D1 (delta 4-3-ketosteroid-5-beta-reductase) | H+ + NADPH + 7alpha,12alpha-dihydroxycholest-4-en-3-one -> NADP+ + 7alpha,12alpha-dihydroxy-5beta-cholestan-3-one | cytosol | 1.3.99.6 | Akr1d1 | -
AKR1C42: aldo-keto reductase family 1, member C4 (chlordecone reductase; 3-alpha hydroxysteroid dehydrogenase, type I; dihydrodiol dehydrogenase 4) | H+ + NADH + 7alpha,12alpha-dihydroxy-5beta-cholestan-3-one -> NAD+ + 3alpha,7alpha,12alpha-trihydroxy-5beta-cholestane | cytosol | 1.1.1.50 | LOC100770100 | -
GapFill-R04807 | H+ + o2 + NADPH + 3alpha,7alpha,12alpha-trihydroxy-5beta-cholestane <-> h2o + NADP+ + 5beta-Cholestane-3alpha,7alpha,12alpha,26-tetrol | cytosol | - | LOC100751584 | -
RE2625C: RE2625 | NAD+ + 5beta-Cholestane-3alpha,7alpha,12alpha,26-tetrol <-> H+ + NADH + (25R)-3alpha,7alpha,12alpha-trihydroxy-5beta-cholestan-26-al | cytosol | - | - | -
RE3346C: Aldehyde Dehydrogenase (NAD+) | 2 H+ + NADH + 3alpha,7alpha,12alpha-trihydroxy-5beta-cholestanoate <-> h2o + NAD+ + (25R)-3alpha,7alpha,12alpha-trihydroxy-5beta-cholestan-26-al | cytosol | - | Aldh9a1 or LOC100757371 | -
HMR_1635: Alpha-Methylacyl Coenzyme A Racemase | (25r)-3alpha,7alpha,12alpha-trihydroxy-5beta-cholestan-26-oyl coenzyme a -> (25s)-3alpha,7alpha,12alpha-trihydroxy-5beta-cholestan-26-oyl coenzyme a | mitochondrion | - | LOC100758278 | -
HMR_1637: Acyl Coenzyme A Oxidase | o2 + (25s)-3alpha,7alpha,12alpha-trihydroxy-5beta-cholestan-26-oyl coenzyme a -> hydrogen peroxide + 3alpha,7alpha,12alpha-trihydroxy-5beta-cholest-24-enoyl coenzyme a | mitochondrion | - | Acox3 or Acox1 | -
HMR_1653: Propanoyl Coenzyme A C-Acyltransferase | CoA + 3a,7a,12a-trihydroxy-5b-24-oxocholestanoyl coenzyme a -> propanoyl-coa + choloyl-coa(4-) | mitochondrion | - | LOC100754813 or Scp2 or Myo5b | -
RE1834M: RE1834 | h2o + choloyl-coa(4-) <-> CoA + H+ + cholate c | mitochondrion | - | LOC100772859 or Acot7 | -
RE2649M: RE2649 | h2o + propanoyl-coa -> CoA + H+ + propionate (n-c3:0) | mitochondrion | - | LOC100753522 or Acot7 | -
HMR_1735: Cholesterol 24-Hydroxylase | H+ + o2 + NADPH + chsterol c -> h2o + NADP+ + 24-hydroxycholesterol | cytosol | - | LOC100769865 | -
HMR_1737: 24-Hydroxycholesterol 7Alpha-Hydroxylase | H+ + o2 + NADPH + 24-hydroxycholesterol -> h2o + NADP+ + 7-alpha,24(s)-dihydroxycholesterol | cytosol | - | LOC100759356 | -
HMR_1738: Cholest-5-Ene-3Beta, 7Alpha-Diol 3Beta-Dehydrogenase | NAD+ + 7-alpha,24(s)-dihydroxycholesterol -> H+ + NADH + 7alpha,24-dihydroxycholest-4-en-3-one | cytosol | - | Hsd3b7 | -
HMR_1741: Delta4-3-Oxosteroid 5Beta-Reductase | H+ + NADPH + 7alpha,24-dihydroxycholest-4-en-3-one -> NADP+ + 7alpha,24-Dihydroxy-5beta-cholestan-3-one | cytosol | - | Akr1d1 | -
HMR_1742: 3Alpha-Hydroxysteroid 3-Dehydrogenase (Si-Specific) | H+ + NADPH + 7alpha,24-Dihydroxy-5beta-cholestan-3-one -> NADP+ + 5beta-cholestan-3alpha,7alpha,12alpha,24(s)-tetrol | cytosol | - | LOC100770100 | -
HMR_1743: 3Alpha-Hydroxysteroid 3-Dehydrogenase (Si-Specific) | H+ + NADPH + 7alpha,24-Dihydroxy-5beta-cholestan-3-one -> NADP+ + 5beta-cholestane-3alpha,7alpha,24-triol | cytosol | - | LOC100770100 | -
HMR_1746: Cholestanetriol 26-Monooxygenase | 5 H+ + 3 o2 + 6 reduced + 5beta-cholestan-3alpha,7alpha,12alpha,24(s)-tetrol -> 4 h2o + 6 oxidized + 5beta-cholestan-3alpha,7alpha,12alpha,24(s),27-pentol | mitochondrion | - | LOC100751584 | -
HMR_1748: Cholestanetriol 26-Monooxygenase | 5 H+ + 3 o2 + 6 reduced + 5beta-cholestan-3alpha,7alpha,12alpha,24(s),27-pentol -> 4 h2o + 6 oxidized + 3alpha,7alpha,12alpha,24-tetrahydroxy-5beta-cholestan-26-al | mitochondrion | - | LOC100751584 | -
HMR_1750: Cholestanetriol 26-Monooxygenase | 5 H+ + 3 o2 + 6 reduced + 3alpha,7alpha,12alpha,24-tetrahydroxy-5beta-cholestan-26-al -> 4 h2o + 6 oxidized + tetrahca | mitochondrion | - | LOC100751584 | -
RE1804M | 5 H+ [cytosol] + 3 o2 [cytosol] + 3alpha,7alpha,26-trihydroxy-5beta-cholestane [mitochondrion] + 6 reduced [cytosol] <-> 4 h2o [mitochondrion] + 6 oxidized [mitochondrion] + 3alpha,7alpha-dihydroxy-5beta-cholestan-26-al [mitochondrion] | several | - | LOC100751584 | -
RE2625M | 5 H+ [cytosol] + 3 o2 [cytosol] + 6 reduced [cytosol] + 5beta-Cholestane-3alpha,7alpha,12alpha,26-tetrol [mitochondrion] <-> 4 h2o [mitochondrion] + 6 oxidized [mitochondrion] + (25R)-3alpha,7alpha,12alpha-trihydroxy-5beta-cholestan-26-al [mitochondrion] | several | - | LOC100751584 | -
RE2626M | 5 H+ + 3 o2 + 6 reduced + (25R)-3alpha,7alpha,12alpha-trihydroxy-5beta-cholestan-26-al <-> 4 h2o + 3alpha,7alpha,12alpha-trihydroxy-5beta-cholestanoate + 6 oxidized | mitochondrion | - | LOC100751584 | -
P45027A13m: 5-beta-cholestane-3-alpha,7-alpha,12-alpha-triol 27-hydroxylase | h2o + NADP+ + 3alpha,7alpha,12alpha-trihydroxy-5beta-cholestan-26-al <-> 2 H+ + NADPH + 3alpha,7alpha,12alpha-trihydroxy-5beta-cholestanoate | mitochondrion | 1.14.13.15 | LOC100751584 and Fdx1 and Fdxr | -
RE3346M: Aldehyde Dehydrogenase (NAD+) | 2 H+ + NADH + 3alpha,7alpha,12alpha-trihydroxy-5beta-cholestanoate -> h2o + NAD+ + (25R)-3alpha,7alpha,12alpha-trihydroxy-5beta-cholestan-26-al | mitochondrion | - | Aldh2 or Aldh1b1 or Aldh7a1 | -
RE1807M: RE1807 | h2o + NADP+ + 3alpha,7alpha-dihydroxy-5beta-cholestan-26-al <-> 2 H+ + NADPH + 3alpha,7alpha-dihydroxy-5beta-cholestanate | mitochondrion | - | LOC100751584 and Fdx1 and Fdxr | -
HMR_1747: Cholestanetriol 26-Monooxygenase | 5 H+ + 3 o2 + 6 reduced + 5beta-cholestane-3alpha,7alpha,24-triol -> 4 h2o + 6 oxidized + 5beta-cholestane-3alpha,7alpha,24,26-tetrol | mitochondrion | - | LOC100751584 | -
HMR_1749: Cholestanetriol 26-Monooxygenase | 5 H+ + 3 o2 + 6 reduced + 5beta-cholestane-3alpha,7alpha,24,26-tetrol -> 4 h2o + 6 oxidized + 3alpha,7alpha,24-trihydroxy-5beta-cholestan-26-al | mitochondrion | - | LOC100751584 | -
HMR_1751: Cholestanetriol 26-Monooxygenase | 5 H+ + 3 o2 + 6 reduced + 3alpha,7alpha,24-trihydroxy-5beta-cholestan-26-al -> 4 h2o + 6 oxidized + 3,7,24thca | mitochondrion | - | LOC100751584 | -
HMR_1754: Cholate Coenzyme A Ligase | atp c10h12n5o13p3 + CoA + tetrahca -> amp c10h12n5o7p + diphosphate + h2o + 25(r)tetrahca coenzyme a | cytosol | - | Slc27a5 or Slc27a2 | -
HMR_1756: Cholate Coenzyme A Ligase | atp c10h12n5o13p3 + H+ + CoA + hydroxide ion ho + 3,7,24thca -> amp c10h12n5o7p + diphosphate + h2o + 3,7,24thca coenzyme a | cytosol | - | Slc27a5 or Slc27a2 | -
HMR_1760: Alpha-Methylacyl Coenzyme A Racemase | 25(r)tetrahca coenzyme a -> 3alpha,7alpha,12alpha,24-tetrahydroxy-5beta-cholestanoyl-coa | peroxisome | - | LOC100758278 | -
r0743: hydroxysteroid (17-beta) dehydrogenase 4 | NAD+ + 3alpha,7alpha,12alpha,24-tetrahydroxy-5beta-cholestanoyl-coa -> H+ + NADH + 3alpha,7alpha,12alpha-trihydroxy-5beta-24-oxocholestanoyl-coa | peroxisome | - | Hsd17b4 | -
SCPx: peroxisomal thiolase 2 | CoA + 3alpha,7alpha,12alpha-trihydroxy-5beta-24-oxocholestanoyl-coa -> choloyl-coa(4-) + propanoyl-coa | peroxisome | 2.3.1.176 | Scp2 | -
RE1834X: RE1834 | h2o + choloyl-coa(4-) <-> H+ + CoA + cholate c | peroxisome | - | LOC100761464 or LOC100773433 or Baat | -
r0698: Propanoyl Coenzyme A:Acetyl Coenzyme A C-Acyltransferase Bile Acid Biosynthesis | 4 H+ + chenodeoxycholoyl coenzyme a + propanoyl-coa -> h2o + CoA + 3alpha,7alpha-dihydroxy-5beta-cholestanoyl-coa | peroxisome | - | (Acaa2 and Hadhb) or (Hadhb and LOC100754813) | -
AMACR2p: alpha-methylacyl-CoA oxidase | 0.5 o2 + 3alpha,7alpha-dihydroxy-5beta-cholestanoyl-coa -> h2o + 3alpha,7alpha-dihydroxy-5beta-cholest-24-enoyl-coa | peroxisome | - | Acox2 or LOC100758278 | -
HMR_1706: 3Alpha, 7Alpha, 12Alpha-Trihydroxy-5Beta-Cholest-24-Enoyl Coenzyme A Hydratase | h2o + 3alpha,7alpha-dihydroxy-5beta-cholest-24-enoyl-coa -> 3alpha,7alpha,24-trihydroxy-5beta-cholestanoyl-coa | peroxisome | - | Hsd17b4 | -
HSD17B412x: Hydroxysteroid (17-Beta) Dehydrogenase 4 | o2 + 2 H+ + 2 NADPH + 3alpha,7alpha,24-trihydroxy-5beta-cholestanoyl-coa -> 3 h2o + 2 NADP+ + 3alpha,7alpha-dihydroxy-5beta-cholest-24-enoyl-coa | peroxisome | - | Hsd17b4 | -
HSD17B42x: hydroxysteroid (17-beta) dehydrogenase 4 | h2o + NADP+ + 3alpha,7alpha-dihydroxy-5beta-cholest-24-enoyl-coa -> H+ + NADPH + 3alpha,7alpha-dihydroxy-5beta-24-oxocholestanoyl-coa | peroxisome | - | Hsd17b4 | -
SCP2x: peroxisomal thiolase 2 | CoA + 3alpha,7alpha-dihydroxy-5beta-24-oxocholestanoyl-coa -> chenodeoxycholoyl coenzyme a + propanoyl-coa | peroxisome | - | Scp2 | -
BAAT5x: bile acid Coenzyme A: amino acid N-acyltransferase | taurine c2h7no3s + chenodeoxycholoyl coenzyme a <-> CoA + taurochenodeoxycholate | peroxisome | 2.3.1.65 | Baat | -
RE2649X: RE2649 | h2o + propanoyl-coa <-> H+ + CoA + propionate | peroxisome | - | LOC100761464 or LOC100773433 or Baat | -
HMR_1708: 3Alpha, 7Alpha, 12Alpha-Trihydroxy-5Beta-Cholest-24-Enoyl Coenzyme A Hydratase | NAD+ + 3alpha,7alpha,24-trihydroxy-5beta-cholestanoyl-coa -> H+ + NADH + 3alpha,7alpha-dihydroxy-24-oxo-5beta-cholestanoyl coenzyme a | peroxisome | - | Hsd17b4 | -
HMR_1710: Propanoyl Coenzyme A C-Acyltransferase | CoA + 3alpha,7alpha-dihydroxy-24-oxo-5beta-cholestanoyl coenzyme a -> chenodeoxycholoyl coenzyme a + propanoyl-coa | peroxisome | - | LOC100754813 or Scp2 or Myo5b | -
HMR_1703: Alpha-Methylacyl Coenzyme A Racemase | 3alpha,7alpha-dihydroxy-5beta-cholestanoyl-coa <-> 25(s)dhca coenzyme a | peroxisome | - | LOC100758278 | -
HMR_1704: 3Alpha, 7Alpha, 12Alpha-Trihydroxy-5Beta-Cholestanoyl Coenzyme A 24-Hydroxylase | o2 + 25(s)dhca coenzyme a -> hydrogen peroxide + 3alpha,7alpha-dihydroxy-5beta-cholest-24-enoyl-coa | peroxisome | - | Acox2 | -
RE1836X: Propionyl Coenzyme A C2-Trimethyltridecanoyltransferase | o2 + CoA + 3alpha,7alpha-dihydroxy-5beta-cholestanoyl-coa -> h2o + chenodeoxycholoyl coenzyme a + propanoyl-coa | peroxisome | - | Scp2 | -
HMR_1761: Alpha-Methylacyl Coenzyme A Racemase | 3,7,24thca coenzyme a -> 3alpha,7alpha,24-trihydroxy-5beta-cholestanoyl-coa | peroxisome | - | LOC100758278 | -
P45027A12m: 5-beta-cholestane-3-alpha,7-alpha,12-alpha-triol 27-hydroxylase | NADP+ + 5beta-Cholestane-3alpha,7alpha,12alpha,26-tetrol -> H+ + NADPH + 3alpha,7alpha,12alpha-trihydroxy-5beta-cholestan-26-al | mitochondrion | - | LOC100751584 and Fdx1 and Fdxr | -
P45027A14m: 5-beta-cytochrome P450, family 27, subfamily A, polypeptide 1 | H+ + o2 + NADPH + 3alpha,7alpha-dihydroxy-5beta-cholestane -> h2o + NADP+ + 3alpha,7alpha,26-trihydroxy-5beta-cholestane | mitochondrion | 1.14.13.15 | LOC100751584 and Fdx1 and Fdxr | -
r0739: alcohol dehydrogenase Bile acid biosynthesis EC:1.1.1.1 | NAD+ + 3alpha,7alpha,26-trihydroxy-5beta-cholestane <-> H+ + NADH + 3alpha,7alpha-dihydroxy-5beta-cholestan-26-al | cytosol | - | LOC100767061 or Adh7 or Adh5 | -
r0688: 3Alpha, 7Alpha-Dihydroxy-5Beta-Cholestan-26-Al:NAD+ Oxidoreductase Bile Acid Biosynthesis | h2o + NAD+ + 3alpha,7alpha-dihydroxy-5beta-cholestan-26-al <-> 2 H+ + NADH + 3alpha,7alpha-dihydroxy-5beta-cholestanate | cytosol | - | LOC100757658 or Aldh2 or Aldh1b1 or Aldh9a1 or Aldh7a1 | -
RE1796M: RE1796 | NAD+ + 20-hydroxycholesterol <-> H+ + NADH + 7alpha-hydroxycholest-4-en-3-one | mitochondrion | - | LOC100770922 | -
RE1810M: RE1810 | 2 NADP+ + 3alpha,7alpha-dihydroxy-5beta-cholestane <-> 2 H+ + 2 NADPH + 7alpha-hydroxycholest-4-en-3-one | mitochondrion | - | - | -
RE1835C: RE1835 | h2o + chenodeoxycholoyl coenzyme a -> H+ + CoA + chenodeoxycholate | cytosol | 3.1.2.27 | Acot6 or LOC100753824 or Baat | -
7KLITCHOLc: Formation of 7-Ketolithocholate | H+ + o2 + NADPH + chenodeoxycholate -> 2 h2o + NADP+ + 7-ketolithocholate | cytosol | - | Hsd17b10 | -
RE1845C: RE1845 | taurine c2h7no3s + chenodeoxycholoyl coenzyme a <-> CoA + taurochenodeoxycholate | cytosol | 2.3.1.65 | Baat | -
RE2649C: Palmitoyl Coenzyme A Hydrolase | h2o + propanoyl-coa <-> H+ + CoA + propionate (n-c3:0) | cytosol | - | LOC100753259 or LOC100753824 or Acot7 or Baat or LOC100756541 or Them5 or Them4 or LOC100772859 or LOC100773433 or LOC118238884 | -
VLCS2p: Very-long-chain-fatty-acid-CoA ligase | CoA + atp c10h12n5o13p3 + 3alpha,7alpha-dihydroxy-5beta-cholestanate -> diphosphate + amp c10h12n5o7p + 3alpha,7alpha-dihydroxy-5beta-cholestanoyl-coa | peroxisome | 6.2.1.7 | Slc27a2 | -
VLCSp: Very-long-chain-fatty-acid-CoA ligase | CoA + atp c10h12n5o13p3 + 3alpha,7alpha,12alpha-trihydroxy-5beta-cholestanoate -> diphosphate + amp c10h12n5o7p + 3alpha,7alpha,12alpha-trihydroxy-5beta-cholestanoyl-coa | peroxisome | 6.2.1.7 | Slc27a2 | -
AMACRp: alpha-methylacyl-CoA racemase | 3alpha,7alpha,12alpha-trihydroxy-5beta-cholestanoyl-coa -> 3alpha,7alpha,12alpha-trihydroxy-5beta-cholestanoyl-coa(s) | peroxisome | - | LOC100758278 | -
ACOX2x: acyl-Coenzyme A oxidase 2, branched chain | o2 + FADH2 + 3alpha,7alpha,12alpha-trihydroxy-5beta-cholestanoyl-coa(s) -> 2 h2o + FAD + 3alpha,7alpha,12alpha-trihydroxy-5beta-cholest-24-enoyl-coa | peroxisome | - | Acox2 | -
r0744: (24R,25R)-3alpha,7alpha,12alpha,24-tetrahydroxy-5beta-cholestanoyl- CoA hydro-lyase | h2o + 3alpha,7alpha,12alpha-trihydroxy-5beta-cholest-24-enoyl-coa -> 3alpha,7alpha,12alpha,24-tetrahydroxy-5beta-cholestanoyl-coa | peroxisome | - | Hsd17b4 | -
HSD17B4x: hydroxysteroid (17-beta) dehydrogenase 4 | h2o + NADP+ + 3alpha,7alpha,12alpha-trihydroxy-5beta-cholest-24-enoyl-coa -> H+ + NADPH + 3alpha,7alpha,12alpha-trihydroxy-5beta-24-oxocholestanoyl-coa | peroxisome | - | Hsd17b4 | -
r0706: acyl-Coenzyme A dehydrogenase family, member 9 Bile acid biosynthesis EC:1.3.3.6 | o2 + 3alpha,7alpha,12alpha-trihydroxy-5beta-cholestanoyl-coa -> hydrogen peroxide + 3alpha,7alpha,12alpha-trihydroxy-5beta-cholest-24-enoyl-coa | peroxisome | - | Acad9 | -
URSCHOLCOAc: Formation of Ursodeoxycholyl Coa | atp c10h12n5o13p3 + CoA + ursodeoxycholate -> amp c10h12n5o7p + diphosphate + ursodeoxycholyl coenzyme a | cytosol | - | - | -
HC02195c: Formation of Tauroursodeoxycholate | taurine c2h7no3s + ursodeoxycholyl coenzyme a -> CoA + tauroursodeoxycholate | cytosol | - | Baat | -
HC02195te: Transport of Bile Acid, Tauroursodeoxycholate, Active Transport | atp c10h12n5o13p3 [cytosol] + h2o [cytosol] + tauroursodeoxycholate [cytosol] -> H+ [cytosol] + phosphate [cytosol] + adp c10h12n5o10p2 [cytosol] + tauroursodeoxycholate [extracellular space] | several | - | Abcb11 or Abcc3 or Abcc2 | -